A KEGG organism pathway
Organism: Brucella anthropi ATCC 49188 (Prokaryotes > Bacteria > Alphaproteobacteria > Brucella)
Genes are placed on KEGG's reference pathway by orthology. The organism may not use every step.

Reactions:
Trinitrotoluene => 4-Hydroxylamino-2,6-dinitrotoluene. Trinitrotoluene + 2 NADPH + 2 H+ <=> 4-Hydroxylamino-2,6-dinitrotoluene + 2 NADP+ + H2O (R08014, EC 1.-.-.-). Catalysed by N-ethylmaleimide reductase: Oant_1468.
Trinitrotoluene => 4-Hydroxylamino-2,6-dinitrotoluene. Trinitrotoluene + 2 NADH + 2 H+ <=> 4-Hydroxylamino-2,6-dinitrotoluene + 2 NAD+ + H2O (R08017, EC 1.-.-.-). Catalysed by N-ethylmaleimide reductase: Oant_1468.
Trinitrotoluene => 2-Hydroxylamino-4,6-dinitrotoluene. Trinitrotoluene + 2 NADH + 2 H+ <=> 2-Hydroxylamino-4,6-dinitrotoluene + 2 NAD+ + H2O (R08042, EC 1.-.-.-). Catalysed by N-ethylmaleimide reductase: Oant_1468.
2,4-Dinitrotoluene => 4-Methyl-5-nitrocatechol. 2,4-Dinitrotoluene + NADH + Oxygen + H+ <=> 4-Methyl-5-nitrocatechol + NAD+ + Nitrite (R09233, EC 1.14.12.24). Catalysed by naphthalene 1,2-dioxygenase ferredoxin reductase component: Oant_3238, Oant_4051.

This pathway is Nitrotoluene degradation - Brucella anthropi ATCC 49188.
KEGG pathway oan00633
Class: Metabolism > Xenobiotics biodegradation and metabolism
